One subsystem of AGORA2 Staphylococcus sciuri subsp sciuri DSM 20345, a genome-scale metabolic model of Staphylococcus sciuri subsp sciuri DSM 20345, version 2.01: 5 reactions and 4 genes.

- ATP + proton + Propionate → Propinol adenylate + Diphosphate in the cytosol. Propanoate:CoA ligase (AMP-forming) irreversible, encoded by Staphylococcus_sciuri_subsp_sciuri_DSM_20345__.RAST.CDS.84.
- Propinol adenylate + Coenzyme A ⇌ AMP + proton + Propanoyl-CoA in the cytosol. Propinol Adenylate:Coa Ligase (AMP-Forming) Ec:6.2.1.17 Ec:6.2.1.1, encoded by Staphylococcus_sciuri_subsp_sciuri_DSM_20345__.RAST.CDS.84.
- ATP + D-glycerate → 3-Phospho-D-glycerate + ADP + proton in the cytosol. ATP:(R)-Glycerate 3-Phosphotransferase Ec:2.7.1.31, encoded by Staphylococcus_sciuri_subsp_sciuri_DSM_20345__.RAST.CDS.1811 or Staphylococcus_sciuri_subsp_sciuri_DSM_20345__.RAST.CDS.2196.
- Isocitrate + Nicotinamide adenine dinucleotide phosphate ⇌ oxalatosuccinate(3-) + proton + Nicotinamide adenine dinucleotide phosphate - reduced in the cytosol. Isocitrate:NADP+ Oxidoreductase (Decarboxylating) Ec:1.1.1.42, encoded by Staphylococcus_sciuri_subsp_sciuri_DSM_20345__.RAST.CDS.129.
- oxalatosuccinate(3-) + proton → 2-Oxoglutarate + Carbon dioxide in the cytosol. Oxalosuccinate:NADP+ Oxidoreductase (Decarboxylating) Ec:1.1.1.42, encoded by Staphylococcus_sciuri_subsp_sciuri_DSM_20345__.RAST.CDS.129.

Subsystem: Unassigned